One subsystem of AGORA2 Staphylococcus aureus M0102, a genome-scale metabolic model of Staphylococcus aureus M0102, version 2.01: 18 reactions and 3 genes.

reaction | equation | compartment | EC | gene rule | PMID
Hydrolysis of L-alanyl-L-aspartate | L-alanyl-L-aspartate + H2O <-> L-alanine + L-aspartate | cytosol | 3.4.11.23 | SWO_RS12760 or SWO_RS07945 or SWO_RS10840 | -
Hydrolysis of L-alanyl-L-glutamine | L-alanyl-L-glutamine + H2O <-> L-alanine + L-glutamine | cytosol | 3.4.11.23 | SWO_RS12760 or SWO_RS07945 or SWO_RS10840 | -
Hydrolysis of L-alanyl-L-glutamate | L-alanyl-L-glutamate + H2O <-> L-alanine + L-glutamate | cytosol | 3.4.11.23 | SWO_RS12760 or SWO_RS07945 or SWO_RS10840 | -
Hydrolysis of L-alanylglycine | L-alanylglycine + H2O <-> L-alanine + Glycine | cytosol | 3.4.11.23 | SWO_RS12760 or SWO_RS07945 or SWO_RS10840 | -
Hydrolysis of L-alanyl-L-histidine | L-alanyl-L-histidine + H2O <-> L-alanine + L-histidine | cytosol | 3.4.11.23 | SWO_RS12760 or SWO_RS07945 or SWO_RS10840 | -
Hydrolysis of L-alanyl-L-leucine | L-alanyl-L-leucine + H2O <-> L-alanine + L-leucine | cytosol | 3.4.11.23 | SWO_RS12760 or SWO_RS07945 or SWO_RS10840 | -
Hydrolysis of L-alanyl-L-threonine | L-alanyl-L-threonine + H2O <-> L-alanine + L-threonine | cytosol | 3.4.11.23 | SWO_RS12760 or SWO_RS07945 or SWO_RS10840 | -
Hydrolysis of L-methionyl-L-alanine | H2O + L-methionyl-L-alanine <-> L-alanine + L-methionine | cytosol | 3.4.11.23 | SWO_RS12760 or SWO_RS07945 or SWO_RS10840 | -
Hydrolysis of Glycyl-L-methionine | Glycyl-L-methionine + H2O <-> Glycine + L-methionine | cytosol | 3.4.11.23 | SWO_RS12760 or SWO_RS07945 or SWO_RS10840 | -
Hydrolysis of Glycyl-L-asparagine | Glycyl-L-asparagine + H2O <-> L-asparagine + Glycine | cytosol | 3.4.11.23 | SWO_RS12760 or SWO_RS07945 or SWO_RS10840 | -
Hydrolysis of Glycyl-L-aspartate | Glycyl-L-aspartate + H2O <-> L-aspartate + Glycine | cytosol | 3.4.11.23 | SWO_RS12760 or SWO_RS07945 or SWO_RS10840 | -
Hydrolysis of Glycyl-L-glutamine | Glycyl-L-glutamine + H2O <-> L-glutamine + Glycine | cytosol | 3.4.11.23 | SWO_RS12760 or SWO_RS07945 or SWO_RS10840 | -
Hydrolysis of Glycyl-L-glutamate | Glycyl-L-glutamate + H2O <-> L-glutamate + Glycine | cytosol | 3.4.11.23 | SWO_RS12760 or SWO_RS07945 or SWO_RS10840 | -
Hydrolysis of Glycylleucine | Glycylleucine + H2O <-> Glycine + L-leucine | cytosol | 3.4.11.2 | SWO_RS12760 or SWO_RS07945 or SWO_RS10840 | -
Hydrolysis of Glycylphenylalanine | Glycylphenylalanine + H2O <-> Glycine + L-phenylalanine | cytosol | 3.4.11.2 | SWO_RS12760 or SWO_RS07945 or SWO_RS10840 | -
Hydrolysis of Prolylglycine | Glycylproline + H2O <-> Glycine + L-proline | cytosol | 3.4.13.18 | SWO_RS12760 or SWO_RS07945 or SWO_RS10840 | -
Hydrolysis of Glycyl-L-tyrosine | Glycyl-L-tyrosine + H2O <-> Glycine + L-tyrosine | cytosol | 3.4.11.23 | SWO_RS12760 or SWO_RS07945 or SWO_RS10840 | -
Gly-Cys aminopeptidase | Gly-Cys + H2O -> L-cysteine + Glycine | cytosol | - | SWO_RS12760 or SWO_RS07945 or SWO_RS10840 | -

Subsystem: Peptide metabolism